iEC55989_1330 (pascalaldo/bigg_models_data): genome-scale metabolic model of an organism or community that the file does not name
File iEC55989_1330.xml in the GitHub repository pascalaldo/bigg_models_data.

The model has 2758 reactions, 1954 metabolites and 1330 genes. Metabolites by compartment: cytosol 1093, periplasm 476, extracellular space 385.
The model file names no subsystems; reactions are grouped by the subsystem or pathway that their identifiers have in BiGG, VMH, KEGG or MetaCyc, so a group may be only a fragment of its pathway.

Subsystems (reactions, genes):
- Transport, Inner Membrane: 335, 249
- Transport, Outer Membrane Porin: 290, 8
- Glycerophospholipid metabolism: 248, 26
- Cofactor and Prosthetic Group Biosynthesis: 228, 179
- Exchange and demand reactions: 219, 0
- Alternate Carbon Metabolism: 197, 174
- Exchange/demand reaction: 173, 0
- Nucleotide Salvage Pathway: 141, 79
- Cell Envelope Biosynthesis: 132, 49
- Inorganic Ion Transport and Metabolism: 117, 78
- Lipopolysaccharide Biosynthesis / Recycling: 59, 46
- Membrane Lipid Metabolism: 49, 14
- Transport, Outer Membrane: 47, 24
- Oxidative Phosphorylation: 45, 86
- Arginine and proline metabolism: 41, 40
- Murein Recycling: 38, 29
- Transport: 26, 23
- Purine and Pyrimidine Biosynthesis: 25, 22
- Tyrosine, Tryptophan, and Phenylalanine Metabolism: 23, 24
- tRNA charging: 22, 23
- Glycolysis / Gluconeogenesis: 22, 32
- Reactions with no subsystem: 17, 22
- Threonine and Lysine Metabolism: 17, 17
- Valine, leucine, and isoleucine metabolism: 16, 15
- Murein Biosynthesis: 16, 11
- Nitrogen metabolism: 15, 19
- Citric Acid Cycle: 14, 21
- Cysteine Metabolism: 14, 23
- Methionine Metabolism: 14, 13
- Glycine and Serine Metabolism: 14, 14
- Pyruvate metabolism: 12, 29
- Pentose phosphate pathway: 12, 12
- Aromatic Acid Breakdown: 12, 12
- Histidine metabolism: 10, 9
- Methylglyoxal Metabolism: 9, 8
- Alanine and Aspartate Metabolism: 9, 12
- Folate Metabolism: 9, 10
- Anaplerotic Reactions: 8, 10
- Transport, periplasmatic: 7, 2
- Glutamate metabolism: 6, 10
- Glyoxylate Metabolism: 4, 4
- Alternate Carbon source: 4, 6
- Lysine metabolism: 3, 3
- Alternate Carbon: 2, 1
- Biomass and maintenance functions: 2, 1
- ROS Detoxification: 2, 4
- Respiration: 2, 1
- Glycine, serine, alanine, and threonine metabolism: 2, 2
- iron metabolism: 2, 2
- penicillin breakdown: 2, 4
- Aminosugar metabolism: 2, 2
- Benzoate degradation: 1, 1
- Glycine, serine and threonine metabolism: 1, 1
- Alternate Carbon and Nitrogen source, Amines and Polyamines Metabolism: 1, 1
- Other Amino Acid Metabolism: 1, 1
- Sulfite metabolism: 1, 1
- Iron uptake and metabolism: 1, 3
- Glutathione metabolism: 1, 1
- Butanoate metabolism: 1, 2
- Ubiquinone and other terpenoid-quinone biosynthesis: 1, 1
- Selenoamino acid metabolism: 1, 1
- Sulfur metabolism: 1, 2
- Cofactor and Prosthetic Group Metabolism: 1, 4
- Nucleotides and nucleic acids: 1, 0
- Translation: 1, 1
- Fatty acid oxidation: 1, 1
- Phenylalanine metabolism: 1, 5
- Purine synthesis: 1, 1
- Tryptophan metabolism: 1, 1
- Transport, extracellular: 1, 0
- siderophore biosynthesis: 1, 1
- Ubiquinone Biosynthesis: 1, 1
- Raffinose Metabolism: 1, 1
- Aminosugars metabolism: 1, 1

Biomass reaction E. coli biomass objective function (iJO1366) - WT - with 53.95 GAM estimate: 0.000223 10-Formyltetrahydrofolate [cytosol] + 0.000223 2-Demethylmenaquinol 8 [cytosol] + 2.5e-05 [2Fe-2S] iron-sulfur cluster [cytosol] + 0.000248 [4Fe-4S] iron-sulfur cluster [cytosol] + 0.000223 5-Methyltetrahydrofolate [cytosol] + 0.000279 Acetyl-CoA [cytosol] + 0.000223 Adenosylcobalamin [cytosol] + 0.499149 L-Alanine [cytosol] + 0.000223 S-Adenosyl-L-methionine [cytosol] + 0.28742 L-Arginine [cytosol] + 0.234232 L-Asparagine [cytosol] + 0.234232 L-Aspartate [cytosol] + 54.12 ATP [cytosol] + 0.000116 bis-molybdopterin guanine dinucleotide [cytosol] + 2e-06 Biotin [cytosol] + 0.004952 Calcium [cytosol] + 0.000223 chorismate [cytosol] + 0.004952 Chloride [cytosol] + 0.002944 cardiolipin (tetrahexadecanoyl, n-C16:0) [periplasm] + 0.00229 cardiolipin (tetrahexadec-9-enoyl, n-C16:1) [periplasm] + 0.00118 cardiolipin (tetraoctadec-11-enoyl, n-C18:1) [periplasm] + 0.000168 Coenzyme A [cytosol] + 2.4e-05 Co2+ [cytosol] + 0.008151 core oligosaccharide lipid A [extracellular space] + 0.129799 CTP [cytosol] + 0.000674 Cu2+ [cytosol] + 0.088988 L-Cysteine [cytosol] + 0.024805 dATP [cytosol] + 0.025612 dCTP [cytosol] + 0.025612 dGTP [cytosol] + 0.024805 dTTP [cytosol] + 0.000223 Enterochelin [cytosol] + 0.000223 Flavin adenine dinucleotide oxidized [cytosol] + 0.006388 Fe2+ [cytosol] + 0.007428 Fe3+ [cytosol] + 0.255712 L-Glutamine [cytosol] + 0.255712 L-Glutamate [cytosol] + 0.595297 Glycine [cytosol] + 0.154187 Glycogen [cytosol] + 0.000223 Reduced glutathione [cytosol] + 0.209121 GTP [cytosol] + 48.7529 H2O [cytosol] + 0.000223 Heme O [cytosol] + 0.092056 L-Histidine [cytosol] + 0.282306 L-Isoleucine [cytosol] + 0.18569 potassium [cytosol] + 0.437778 L-Leucine [cytosol] + 3e-06 lipoate (protein bound) [cytosol] + 0.333448 L-Lysine [cytosol] + 3.1e-05 Malonyl-CoA [cytosol] + 0.149336 L-Methionine [cytosol] + 0.008253 magnesium [cytosol] + 0.000223 5,10-Methylenetetrahydrofolate [cytosol] + 0.000658 Mn2+ [cytosol] + 7e-06 Molybdate [cytosol] + 7e-06 molybdopterin cytosine dinucleotide [cytosol] + 7e-06 molybdopterin guanine dinucleotide [cytosol] + 0.000223 Menaquinol 8 [cytosol] + 0.001345 two linked disacharide tripeptide murein units (uncrosslinked, middle of chain) [periplasm] + 0.000605 two disacharide linked murein units, tripeptide crosslinked tetrapeptide (A2pm->D-ala) (middle of chain) [periplasm] + 0.005381 two linked disacharide tetrapeptide murein units (uncrosslinked, middle of chain) [periplasm] + 0.005448 two disacharide linked murein units, tetrapeptide corsslinked tetrapeptide (A2pm->D-ala) (middle of chain) [periplasm] + 0.000673 three disacharide linked murein units (tetrapeptide crosslinked tetrapeptide (A2pm->D-ala) & tetrapeptide corsslinked tetrapeptide (A2pm->D-ala)) (middle of chain) [periplasm] + 0.001787 Nicotinamide adenine dinucleotide [cytosol] + 4.5e-05 Nicotinamide adenine dinucleotide - reduced [cytosol] + 0.000112 Nicotinamide adenine dinucleotide phosphate [cytosol] + 0.000335 Nicotinamide adenine dinucleotide phosphate - reduced [cytosol] + 0.012379 Ammonium [cytosol] + 0.000307 nickel [cytosol] + 0.012366 phosphatidylethanolamine (dihexadecanoyl, n-C16:0) [cytosol] + 0.031798 phosphatidylethanolamine (dihexadecanoyl, n-C16:0) [periplasm] + 0.009618 phosphatidylethanolamine (dihexadec-9enoyl, n-C16:1) [cytosol] + 0.024732 phosphatidylethanolamine (dihexadec-9enoyl, n-C16:1) [periplasm] + 0.004957 phosphatidylethanolamine (dioctadec-11-enoyl, n-C18:1) [cytosol] + 0.012747 phosphatidylethanolamine (dioctadec-11-enoyl, n-C18:1) [periplasm] + 0.005707 Phosphatidylglycerol (dihexadecanoyl, n-C16:0) [cytosol] + 0.004892 Phosphatidylglycerol (dihexadecanoyl, n-C16:0) [periplasm] + 0.004439 Phosphatidylglycerol (dihexadec-9-enoyl, n-C16:1) [cytosol] + 0.003805 Phosphatidylglycerol (dihexadec-9-enoyl, n-C16:1) [periplasm] + 0.002288 Phosphatidylglycerol (dioctadec-11-enoyl, n-C18:1) [cytosol] + 0.001961 Phosphatidylglycerol (dioctadec-11-enoyl, n-C18:1) [periplasm] + 0.180021 L-Phenylalanine [cytosol] + 0.000223 Protoheme [cytosol] + 0.214798 L-Proline [cytosol] + 0.03327 Putrescine [cytosol] + 0.000223 Pyridoxal 5'-phosphate [cytosol] + 0.000223 Ubiquinol-8 [cytosol] + 0.000223 Riboflavin [cytosol] + 0.209684 L-Serine [cytosol] + 0.000223 Siroheme [cytosol] + 0.004126 Sulfate [cytosol] + 0.006744 Spermidine [cytosol] + 9.8e-05 Succinyl-CoA [cytosol] + 0.000223 5,6,7,8-Tetrahydrofolate [cytosol] + 0.000223 Thiamine diphosphate [cytosol] + 0.246506 L-Threonine [cytosol] + 0.055234 L-Tryptophan [cytosol] + 0.133993 L-Tyrosine [cytosol] + 5.5e-05 Undecaprenyl diphosphate [cytosol] + 0.140101 UTP [cytosol] + 0.411184 L-Valine [cytosol] + 0.000324 Zinc [cytosol] => 53.95 ADP [cytosol] + 53.95 H+ [cytosol] + 53.9459 Phosphate [cytosol] + 0.749831 Diphosphate [cytosol]

Biomass reaction E. coli biomass objective function (iJO1366) - core - with 53.95 GAM estimate: 0.000223 10-Formyltetrahydrofolate [cytosol] + 2.6e-05 [2Fe-2S] iron-sulfur cluster [cytosol] + 0.000223 2-Octaprenyl-6-hydroxyphenol [cytosol] + 0.00026 [4Fe-4S] iron-sulfur cluster [cytosol] + 0.513689 L-Alanine [cytosol] + 0.000223 S-Adenosyl-L-methionine [cytosol] + 0.295792 L-Arginine [cytosol] + 0.241055 L-Asparagine [cytosol] + 0.241055 L-Aspartate [cytosol] + 54.1248 ATP [cytosol] + 0.000122 bis-molybdopterin guanine dinucleotide [cytosol] + 2e-06 Biotin [cytosol] + 0.005205 Calcium [cytosol] + 0.005205 Chloride [cytosol] + 0.000576 Coenzyme A [cytosol] + 2.5e-05 Co2+ [cytosol] + 0.133508 CTP [cytosol] + 0.000709 Cu2+ [cytosol] + 0.09158 L-Cysteine [cytosol] + 0.026166 dATP [cytosol] + 0.027017 dCTP [cytosol] + 0.027017 dGTP [cytosol] + 0.026166 dTTP [cytosol] + 0.000223 Flavin adenine dinucleotide oxidized [cytosol] + 0.006715 Fe2+ [cytosol] + 0.007808 Fe3+ [cytosol] + 0.26316 L-Glutamine [cytosol] + 0.26316 L-Glutamate [cytosol] + 0.612638 Glycine [cytosol] + 0.215096 GTP [cytosol] + 48.6015 H2O [cytosol] + 0.094738 L-Histidine [cytosol] + 0.290529 L-Isoleucine [cytosol] + 0.195193 potassium [cytosol] + 0.019456 KDO(2)-lipid IV(A) [extracellular space] + 0.450531 L-Leucine [cytosol] + 0.343161 L-Lysine [cytosol] + 0.153686 L-Methionine [cytosol] + 0.008675 magnesium [cytosol] + 0.000223 5,10-Methylenetetrahydrofolate [cytosol] + 0.000691 Mn2+ [cytosol] + 7e-06 Molybdate [cytosol] + 0.013894 two disacharide linked murein units, pentapeptide crosslinked tetrapeptide (A2pm->D-ala) (middle of chain) [periplasm] + 0.001831 Nicotinamide adenine dinucleotide [cytosol] + 0.000447 Nicotinamide adenine dinucleotide phosphate [cytosol] + 0.013013 Ammonium [cytosol] + 0.000323 nickel [cytosol] + 0.017868 phosphatidylethanolamine (dihexadecanoyl, n-C16:0) [cytosol] + 0.045946 phosphatidylethanolamine (dihexadecanoyl, n-C16:0) [periplasm] + 0.054154 phosphatidylethanolamine (dihexadec-9enoyl, n-C16:1) [cytosol] + 0.02106 phosphatidylethanolamine (dihexadec-9enoyl, n-C16:1) [periplasm] + 0.185265 L-Phenylalanine [cytosol] + 0.000223 Protoheme [cytosol] + 0.221055 L-Proline [cytosol] + 0.000223 Pyridoxal 5'-phosphate [cytosol] + 0.000223 Riboflavin [cytosol] + 0.215792 L-Serine [cytosol] + 0.000223 Siroheme [cytosol] + 0.004338 Sulfate [cytosol] + 0.000223 5,6,7,8-Tetrahydrofolate [cytosol] + 0.000223 Thiamine diphosphate [cytosol] + 0.253687 L-Threonine [cytosol] + 0.056843 L-Tryptophan [cytosol] + 0.137896 L-Tyrosine [cytosol] + 5.5e-05 Undecaprenyl diphosphate [cytosol] + 0.144104 UTP [cytosol] + 0.423162 L-Valine [cytosol] + 0.000341 Zinc [cytosol] => 53.95 ADP [cytosol] + 53.95 H+ [cytosol] + 53.9457 Phosphate [cytosol] + 0.773903 Diphosphate [cytosol]